Atrazine degradation in Lactiplantibacillus plantarum
Subsystem of Lactobacillus plantarum strain Nizo2889 (Tjmoutinho/Lactobacillus), a genome-scale metabolic model of Lactiplantibacillus plantarum. It holds 4 reactions and 3 genes.
The model file names no subsystems; reactions are grouped by the subsystem or pathway that their identifiers have in BiGG, VMH, KEGG or MetaCyc, so a group may be only a fragment of its pathway.

1. rxn04779, EC 3.5.4.-
   H2O + H+ + Cyromazine <-> NH3 + N-Cyclopropylammeline  (cytosol)
   Genes: 1590_._221_._peg_._759

2. rxn04780, EC 3.5.4.-
   H2O + H+ + N-Cyclopropylammeline <-> NH3 + N-Cyclopropylammelide  (cytosol)
   Genes: 1590_._221_._peg_._759

3. rxn04781, EC 3.5.4.-
   H2O + H+ + N-Cyclopropylammelide <-> Cyanuric acid + Cyclopropylamine  (cytosol)
   Genes: 1590_._221_._peg_._759

4. biuret amidohydrolase, EC 3.5.1.84
   H2O + Biuret <-> NH3 + Allophanate  (cytosol)
   Genes: 1590_._221_._peg_._1207 or 1590_._221_._peg_._738